AGORA2 Streptococcus agalactiae LMG 14838: Fatty acid biosynthesis
Organism: Streptococcus agalactiae LMG 14838
3 reactions and 1 gene.

- 3-Hydroxy-OPC4-CoA + NAD+ <-> 3-Oxo-OPC4-CoA + H+ + NADH in the cytosol. 3-Hydroxy-OPC4-CoA :NAD+ Oxidoreductase, encoded by SAG0137_RS15510.
- 3-Hydroxy-OPC6-CoA + NAD+ <-> 3-Oxo-OPC6-CoA + H+ + NADH in the cytosol. 3-Hydroxy-OPC6-CoA:NAD+ Oxidoreductase, encoded by SAG0137_RS15510.
- 3-Hydroxy-OPC8-CoA + NAD+ <-> 3-Oxo-OPC8-CoA + H+ + NADH in the cytosol. 3-Hydroxy-OPC8-CoA:NAD+ Oxidoreductase, encoded by SAG0137_RS15510.